One subsystem of . (ModelSEED/MicrobiomeNotebooks), a genome-scale metabolic model of Lachnospira eligens ATCC 27750: 13 reactions and 8 genes.
The model file names no subsystems; reactions are grouped by the subsystem or pathway that their identifiers have in BiGG, VMH, KEGG or MetaCyc, so a group may be only a fragment of its pathway.

reaction | equation | compartment | EC | gene rule | PMID
ATP:pantothenate 4'-phosphotransferase | ATP + PAN => ADP + H+ + 4-phosphopantothenate | cytosol | 2.7.1.33 | OIBLLI_01655 | -
(R)-4'-Phosphopantothenate:L-cysteine ligase | CTP + L-Cysteine + 4-phosphopantothenate => PPi + CMP + 2 H+ + (R)-4'-Phosphopantothenoyl-L-cysteine | cytosol | 6.3.2.5 | OIBLLI_01660 | -
N-[(R)-4'-Phosphopantothenoyl]-L-cysteine carboxy-lyase | H+ + (R)-4'-Phosphopantothenoyl-L-cysteine => CO2 + Phosphopantetheine | cytosol | 4.1.1.36 | OIBLLI_01660 | -
ATP:pantetheine-4'-phosphate adenylyltransferase | ATP + Phosphopantetheine => PPi + Dephospho-CoA | cytosol | 2.7.7.3 | OIBLLI_02275 | -
ATP:dephospho-CoA 3'-phosphotransferase | ATP + Dephospho-CoA => ADP + CoA + H+ | cytosol | 2.7.1.24 | OIBLLI_02090 | -
(R)-4'-Phosphopantothenate:L-cysteine ligase | ATP + L-Cysteine + 4-phosphopantothenate => PPi + AMP + 2 H+ + (R)-4'-Phosphopantothenoyl-L-cysteine | cytosol | 6.3.2.5, 6.3.2.51 | OIBLLI_01660 | -
ATP:pantothenate 4'-phosphotransferase | ATP + N-Pantothenoylcysteine => ADP + H+ + (R)-4'-Phosphopantothenoyl-L-cysteine | cytosol | 2.7.1.33 | OIBLLI_01655 | -
(R)-Pantoate:NADP+ 2-oxidoreductase | NADP + Pantoate <=> NADPH + H+ + 2-Dehydropantoate | cytosol | 1.1.1.169 | OIBLLI_00570 or OIBLLI_00110 | -
ATP:pantothenate 4'-phosphotransferase | ATP + Pantetheine => ADP + H+ + Phosphopantetheine | cytosol | 2.7.1.33, 2.7.1.34 | OIBLLI_01655 | -
2,3-Dihydroxy-3-methylbutanoate:NADP+ oxidoreductase (isomerizing) | NADPH + H+ + ALCTT <=> NADP + 2,3-Dihydroxy-isovalerate | cytosol | 1.1.1.86 | OIBLLI_00570 or OIBLLI_00570 | -
2,3-Dihydroxy-3-methylbutanoate hydro-lyase | 2,3-Dihydroxy-isovalerate => H2O + 3-Methyl-2-oxobutanoate | cytosol | 4.2.1.9 | OIBLLI_03610 or OIBLLI_11625 | -
5,10-Methylenetetrahydrofolate:3-methyl-2-oxobutanoate hydroxymethyltransferase | H2O + 3-Methyl-2-oxobutanoate + 5-10-Methylenetetrahydrofolate => Tetrahydrofolate + 2-Dehydropantoate | cytosol | 2.1.2.11 | - | -
CoA:apo-[acyl-carrier-protein] pantetheinephosphotransferase | CoA + apo-ACP => Adenosine 3-5-bisphosphate + ACP | cytosol | 2.7.8.-, 2.7.8.7 | - | -

Subsystem: Pantothenate and CoA biosynthesis